Path2Models BMID000000142842: Biosynthesis of vancomycin group antibiotics
Organism: Thiocystis violascens (strain ATCC 17096 / DSM 198 / 6111)
1 reaction and 1 gene.
The model assigns no subsystems; reactions are grouped by the KEGG pathway of their KEGG reaction, so a group may be only a fragment of its pathway. Arrows are two-way because the pipeline did not curate directions.

1. dTDPglucose 4,6-hydro-lyase (MNXR5009_i), EC 4.2.1.46
   H2O + dTDP-4-dehydro-6-deoxy-alpha-D-glucose <=> dTDP-alpha-D-glucose  (intracellular)
   Genes: Thivi_3704
   KEGG R06513